Glycerolipid metabolism in Escherichia coli O44:H18 (strain 042 / EAEC)
Subsystem of Path2Models BMID000000142454, a genome-scale metabolic model of Escherichia coli O44:H18 (strain 042 / EAEC). It holds 12 reactions and 20 genes.
The model assigns no subsystems; reactions are grouped by the KEGG pathway of their KEGG reaction, so a group may be only a fragment of its pathway. Arrows are two-way because the pipeline did not curate directions.

- H(+) + 3-phospho-D-glycerate + ADP <-> D-glycerate + ATP in the intracellular. ATP:(R)-glycerate 3-phosphotransferase (EC 2.7.1.31), encoded by EC042_0557 or EC042_3414 or MetaCyc_GCV7_557_MONOMER or MetaCyc_GCV7_3453_MONOMER.
- H(+) + ADP + glycerone phosphate <-> ATP + glycerone in the intracellular. ATP:glycerone phosphotransferase (EC 2.7.1.29), encoded by EC042_1255 or EC042_1256.
- H(+) + NADH(2-) + glycerone <-> NAD(+) + alditol in the intracellular. glycerol:NAD+ 2-oxidoreductase (EC 1.1.1.1, 1.1.1.14, 1.1.1.287, 1.1.1.6, 1.1.99.22), encoded by EC042_4321 or MetaCyc_GCV7_4380_MONOMER.
- H(+) + sn-glycerol 3-phosphate(2-) + ADP <-> ATP + alditol in the intracellular. ATP:glycerol 3-phosphotransferase (EC 2.7.1.30), encoded by EC042_4300 or MetaCyc_GCV7_4359_MONOMER.
- H(+) + glycerone + NADPH <-> NADP(+) + alditol in the intracellular. glycerol:NADP+ 2-oxidoreductase (glycerone-forming) (EC 1.1.1.-, 1.1.1.156), encoded by EC042_4321.
- H2O + sn-glycerol 3-phosphate(2-) <-> alditol + phosphate in the intracellular. sn-glycerol-3-phosphate phosphohydrolase (EC 3.1.3.21), encoded by EC042_4300.
- 3-[alpha-D-galactosyl-(1->6)-beta-D-galactosyl]-1,2-diacyl-sn-glycerol + H2O <-> D-galactopyranose + 1,2-diacyl-3-beta-D-galactosyl-sn-glycerol in the intracellular. Digalactosyl-diacylglycerol galactohydrolase (EC 3.2.1.22), encoded by EC042_4485.
- a 1,2-diacylglycerol-3-phosphate + CoA <-> 1-acyl-sn-glycerol 3-phosphate + acyl-CoA in the intracellular. acyl-CoA:1-acyl-sn-glycerol-3-phosphate 2-O-acyltransferase (EC 2.3.1.51), encoded by EC042_3306 or MetaCyc_GCV7_3344_MONOMER.
- CoA + 1-acyl-sn-glycerol 3-phosphate <-> acyl-CoA + sn-glycerol 3-phosphate(2-) in the intracellular. acyl-CoA:sn-glycerol-3-phosphate 1-O-acyltransferase (EC 2.3.1.15), encoded by EC042_1160 or EC042_3353 or EC042_4410 or MetaCyc_GCV7_4480_MONOMER.
- Diglucosyl-diacylglycerol + sn-glycerol 3-phosphate(2-) <-> Glycerophosphoglycoglycerolipid + 1,2-diacyl-sn-glycerol in the intracellular. Phosphatidylglycerol:membrane-derived-oligosaccharide-D-glucose glycerophosphotransferase (EC 2.7.8.20), encoded by EC042_4856.
- H(+) + a 1,2-diacylglycerol-3-phosphate + ADP <-> ATP + 1,2-diacyl-sn-glycerol in the intracellular. ATP:1,2-diacylglycerol 3-phosphotransferase (EC 2.7.1.107), encoded by EC042_4411 or MetaCyc_GCV7_4481_MONOMER.
- 1,2-diacyl-sn-glycerol + phosphate <-> a 1,2-diacylglycerol-3-phosphate + H2O in the intracellular. 1,2-diacyl-sn-glycerol 3-phosphate phosphohydrolase (EC 3.1.3.4, 3.1.3.81), encoded by EC042_4411.